One subsystem of AGORA2 Escherichia coli O104 H4 str Ec11 5604, a genome-scale metabolic model of Escherichia coli O104 H4 str Ec11 5604, version 2.01: 5 reactions and 3 genes.

1. GD1b synthase
   CMP-N-acetyl-beta-neuraminate(2-) + ganglioside GM1 <=> CMP + GD1b + H+  (cytosol)
   Genes: BAE70_RS20650 or WP_000347235.1

2. GD2 synthase
   N-Acetyl-D-galactosaminyl-1,4-beta-N-acetylneuraminyl-2,3-alpha-D- galactosyl-1,4-beta-D-glucosylceramide + CMP-N-acetyl-beta-neuraminate(2-) <=> CMP + GD2 + H+  (cytosol)
   Genes: WP_000347235.1 or BAE70_RS20650

3. GQ1 synthase
   CMP-N-acetyl-beta-neuraminate(2-) + GT1a <=> CMP + GQ1 + H+  (cytosol)
   Genes: BAE70_RS20650 or WP_000347235.1

4. GT1b synthase
   CMP-N-acetyl-beta-neuraminate(2-) + N-acetylneuraminosyl-D-galactosyl-N-acetyl-D-galactosaminyl-(N-acetylneuraminosyl)-D-galactosyl-D-glucosylceramide dianion <=> CMP + GT1b + H+  (cytosol)
   Genes: WP_000347235.1 or BAE70_RS20650

5. Sialidase, Cytosol (Neu2)
   GT1b + H2O => N-acetylneuraminate + GD1b  (cytosol)
   Genes: WP_000871517.1

Genes: BAE70_RS20650, WP_000347235.1, WP_000871517.1

Subsystem: O-glycan degradation